Path2Models BMID000000141910: Biotin metabolism
Organism: Streptococcus mutans serotype c (strain NN2025)
8 reactions and 4 genes.
The model assigns no subsystems; reactions are grouped by the KEGG pathway of their KEGG reaction, so a group may be only a fragment of its pathway. Arrows are two-way because the pipeline did not curate directions.

- H(+) + AMP + Holo-[carboxylase] ⇌ biotinyl-5'-AMP + Apo-[carboxylase] in the intracellular. Biotinyl-5'-AMP:apo-[carboxylase] ligase (AMP-forming) (EC 6.3.4.10, 6.3.4.11, 6.3.4.15, 6.3.4.9), encoded by SmuNN2025_0530.
- H(+) + ATP + biotin ⇌ diphosphate(3-) + biotinyl-5'-AMP in the intracellular. biotin:CoA ligase (AMP-forming) (EC 6.2.1.11, 6.3.4.10, 6.3.4.11, 6.3.4.15, 6.3.4.9), encoded by SmuNN2025_0530.
- H(+) + NADPH + 3-Ketoglutaryl-[acp] methyl ester ⇌ NADP(+) + 3-Hydroxyglutaryl-[acp] methyl ester in the intracellular. 3-hydroxyglutaryl-[acp]-methyl-ester:NADP+ oxidoreductase (EC 1.1.1.100), encoded by SmuNN2025_0383.
- H2O + Enoylglutaryl-[acp] methyl ester ⇌ 3-Hydroxyglutaryl-[acp] methyl ester in the intracellular. 3-hydroxyglutaryl-[acp]-methyl-ester hydro-lyase (EC 4.2.1.59), encoded by SmuNN2025_0386.
- H(+) + NADPH + 3-Ketopimeloyl-[acp] methyl ester ⇌ NADP(+) + 3-Hydroxypimeloyl-[acp] methyl ester in the intracellular. 3-hydroxypimeloyl-[acp]-methyl-ester:NADP+ oxidoreductase (EC 1.1.1.100), encoded by SmuNN2025_0383.
- H2O + Enoylpimeloyl-[acp] methyl ester ⇌ 3-Hydroxypimeloyl-[acp] methyl ester in the intracellular. 3-hydroxypimeloyl-[acp]-methyl-ester hydro-lyase (EC 4.2.1.59), encoded by SmuNN2025_0386.
- CO(2) + holo-[acyl-carrier protein] + 3-Ketopimeloyl-[acp] methyl ester ⇌ carboxyacetyl-[acyl-carrier protein] + Glutaryl-[acp] methyl ester in the intracellular. glutaryl-[acp]-methyl-ester:malonyl-[acyl-carrier protein] C-acyltransferase (decarboxylating) (EC 2.3.1.179, 2.3.1.41), encoded by SmuNN2025_0384.
- CO(2) + holo-[acyl-carrier protein] + 3-Ketoglutaryl-[acp] methyl ester ⇌ carboxyacetyl-[acyl-carrier protein] + Malonyl-[acp] methyl ester in the intracellular. malonyl-[acyl-carrier protein]-methyl-ester:malonyl-[acyl-carrier protein] C-acyltransferase (EC 2.3.1.179, 2.3.1.41), encoded by SmuNN2025_0384.

Genes: SmuNN2025_0530, SmuNN2025_0383, SmuNN2025_0386, SmuNN2025_0384